Pathway: Metabolic pathways - Colletes gigas (part 4 of 9)
KEGG pathway cgig01100
Organism: Colletes gigas (Eukaryotes > Animals > Insects > Hymenoptera)
Genes are placed on KEGG's reference pathway by orthology. The organism may not use every step.

[N-glycan precursor biosynthesis (module M00055, partly present)]
(13) Dolichyl beta-D-glucosyl phosphate + (GlcNAc)2 (Man)9 (PP-Dol)1 <=> (Glc)1 (GlcNAc)2 (Man)9 (PP-Dol)1. Dolichyl D-glucosyl phosphate + G00007 <=> Dolichyl phosphate + G10598 (R06262, EC 2.4.1.267). Catalysed by alpha-1,3-glucosyltransferase: 122396396.
(14) (Glc)1 (GlcNAc)2 (Man)9 (PP-Dol)1 <=> (Glc)2 (GlcNAc)2 (Man)9 (PP-Dol)1. Dolichyl D-glucosyl phosphate + G10598 <=> Dolichyl phosphate + G10599 (R06263, EC 2.4.1.265). Catalysed by alpha-1,3-glucosyltransferase: xit (122402361).
(15) (Glc)2 (GlcNAc)2 (Man)9 (PP-Dol)1 <=> (Glc)3 (GlcNAc)2 (Man)9 (PP-Dol)1. Dolichyl D-glucosyl phosphate + G10599 <=> Dolichyl phosphate + G00008 (R06264, EC 2.4.1.256). Catalysed by alpha-1,2-glucosyltransferase: Alg10 (122397558).

[GPI-anchor biosynthesis, core oligosaccharide (module M00065, partly present)]
(1) 1-Phosphatidyl-D-myo-inositol <=> (GlcNAc)1 (Ino-P)1. UDP-N-acetyl-D-glucosamine + 1-Phosphatidyl-D-myo-inositol <=> UDP + G00143 (R05916, EC 2.4.1.198). Catalysed by phosphatidylinositol N-acetylglucosaminyltransferase subunit A: PIG-A (122401711); phosphatidylinositol N-acetylglucosaminyltransferase subunit C: PIG-C (122397262); phosphatidylinositol N-acetylglucosaminyltransferase subunit Q: 122400699; phosphatidylinositol N-acetylglucosaminyltransferase subunit P: PIG-P (122401793); dolichol phosphate-mannose biosynthesis regulatory protein: Dpm2 (122396753).
(2) (GlcNAc)1 (Ino-P)1 <=> (GlcN)1 (Ino-P)1. G00143 + H2O <=> G00144 + Acetate (R05917, EC 3.5.1.89). Catalysed by N-acetylglucosaminylphosphatidylinositol deacetylase: PIG-L (122398006).
(3) (GlcN)1 (Ino-P)1 <=> (GlcN)1 (Ino(acyl)-P)1. G00144 + Palmitoyl-CoA <=> G00145 + CoA (R05918, EC 2.3.-.-). Catalysed by glucosaminylphosphatidylinositol acyltransferase: 122400275.
(4) (GlcN)1 (Ino(acyl)-P)1 <=> (GlcN)1 (Ino(acyl)-P)1 (Man)1. Dolichyl phosphate D-mannose + G00145 <=> Dolichyl phosphate + G00146 (R05919, EC 2.4.1.-). Catalysed by GPI mannosyltransferase 1 subunit M: PIG-M (122398014); GPI mannosyltransferase 1 subunit X: PIG-X (122396461).
(5) (GlcN)1 (Ino(acyl)-P)1 (Man)1 <=> (GlcN)1 (Ino(acyl)-P)1 (Man)2. G00146 + Dolichyl phosphate D-mannose <=> G13128 + Dolichyl phosphate (R12350, EC 2.4.1.-). Catalysed by GPI mannosyltransferase 2: PIG-V (122399331).
(6) (GlcN)1 (Ino(acyl)-P)1 (Man)2 <=> (GlcN)1 (Ino(acyl)-P)1 (Man)2 (EtN)1 (P)1. G13128 + Phosphatidylethanolamine <=> G00148 + 1,2-Diacyl-sn-glycerol (R12351, EC 2.7.-.-). Catalysed by GPI ethanolamine phosphate transferase 1: 122398703.
(7) (GlcN)1 (Ino(acyl)-P)1 (Man)2 (EtN)1 (P)1 <=> (GlcN)1 (Ino(acyl)-P)1 (Man)3 (EtN)1 (P)1. Dolichyl phosphate D-mannose + G00148 <=> Dolichyl phosphate + G00149 (R05922, EC 2.4.1.-). Catalysed by GPI mannosyltransferase 3: PIG-B (122396777).
(8) (GlcN)1 (Ino(acyl)-P)1 (Man)3 (EtN)1 (P)1 <=> (GlcN)1 (Ino(acyl)-P)1 (Man)3 (EtN)2 (P)2. Phosphatidylethanolamine + G00149 <=> 1,2-Diacyl-sn-glycerol + G13044 (R08107, EC 2.7.-.-). Catalysed by GPI ethanolamine phosphate transferase 2/3 subunit F: PIG-F (122405201); GPI ethanolamine phosphate transferase 3 subunit O: PIG-O (122395072).
(9) (GlcN)1 (Ino(acyl)-P)1 (Man)3 (EtN)2 (P)2 <=> (GlcN)1 (Ino(acyl)-P)1 (Man)3 (EtN)3 (P)3. Phosphatidylethanolamine + G13044 <=> 1,2-Diacyl-sn-glycerol + G13152 (R12702, EC 2.7.-.-). Catalysed by GPI ethanolamine phosphate transferase 2/3 subunit F: PIG-F; ethanolamine phosphate transferase 2 subunit G: PIG-G (122396983).

[Photorespiration (module M00532, partly present)]
(1) D-Ribulose 1,5-bisphosphate <=> 2-Phosphoglycolate + 3-Phospho-D-glycerate. Reaction R03140. No gene is listed for this step.
(2) 2-Phosphoglycolate <=> Glycolate. 2-Phosphoglycolate + H2O <=> Glycolate + Orthophosphate (R01334, EC 3.1.3.18). Catalysed by phosphoglycolate phosphatase: 122401462, 122401464.
(3) Glycolate + Oxygen <=> Glyoxylate + Hydrogen peroxide (R00475, EC 1.1.3.15). Catalysed by (S)-2-hydroxy-acid oxidase: Hao (122399051).
(4) Hydrogen peroxide => Oxygen. 2 Hydrogen peroxide <=> Oxygen + 2 H2O (R00009, EC 1.11.1.6). Catalysed by catalase: Cat (122400503).
(5) From the product of step 3: Glyoxylate + L-Glutamate <=> 2-Oxoglutarate + Glycine. Glycine + 2-Oxoglutarate <=> Glyoxylate + L-Glutamate (R00372, EC 2.6.1.44). Catalysed by alanine-glyoxylate transaminase / (R)-3-amino-2-methylpropionate-pyruvate transaminase: 122402511; alanine-glyoxylate transaminase / serine-glyoxylate transaminase / serine-pyruvate transaminase: Agxt (122395033).
Alternative to step 5: Glyoxylate <=> Glycine. L-Alanine + Glyoxylate <=> Pyruvate + Glycine (R00369, EC 2.6.1.44). Catalysed by alanine-glyoxylate transaminase / (R)-3-amino-2-methylpropionate-pyruvate transaminase: 122402511; alanine-glyoxylate transaminase / serine-glyoxylate transaminase / serine-pyruvate transaminase: Agxt.
(6) Glycine <=> L-Serine. Reaction R00945 (Shmt), as in step 1 of module M00141.
(7) L-Serine + Glyoxylate <=> Hydroxypyruvate + Glycine (R00588, EC 2.6.1.45). Catalysed by alanine-glyoxylate transaminase / serine-glyoxylate transaminase / serine-pyruvate transaminase: Agxt.
(8) Hydroxypyruvate <=> D-Glycerate. D-Glycerate + NAD+ <=> Hydroxypyruvate + NADH + H+ (R01388, EC 1.1.1.81). Catalysed by glyoxylate/hydroxypyruvate reductase: 122395809, 122404981. Alternatively: D-Glycerate + NADP+ <=> Hydroxypyruvate + NADPH + H+ (R01392, EC 1.1.1.79, 1.1.1.81). Catalysed by glyoxylate/hydroxypyruvate reductase: 122395809, 122404981.
(9) D-Glycerate <=> 3-Phospho-D-glycerate. Reaction R01514. No gene is listed for this step.
(10) From the product of step 7: Glycine <=> Ammonia. Reaction R01221 (122402405, 122395990, 122399400, ppl), as in step 4 of module M00621.

[Tetrahydrofolate biosynthesis, GTP => THF (module M00126, partly present)]
(1) GTP <=> Formamidopyrimidine nucleoside triphosphate. Reaction R00428 (Pu), as in step 1 of module M00842.
(2) Formamidopyrimidine nucleoside triphosphate <=> 2,5-Diaminopyrimidine nucleoside triphosphate. Reaction R05046 (Pu), as in step 2 of module M00842.
(3) 2,5-Diaminopyrimidine nucleoside triphosphate <=> 2,5-Diamino-6-(5'-triphosphoryl-3',4'-trihydroxy-2'-oxopentyl)-amino-4-oxopyrimidine. Reaction R05048 (Pu), as in step 3 of module M00842.
(4) 2,5-Diamino-6-(5'-triphosphoryl-3',4'-trihydroxy-2'-oxopentyl)-amino-4-oxopyrimidine <=> 7,8-Dihydroneopterin 3'-triphosphate. Reaction R04639 (Pu), as in step 4 of module M00842.
(5) 7,8-Dihydroneopterin 3'-triphosphate <=> Dihydroneopterin phosphate. Reaction R04638. No gene is listed for this step.
(6) Dihydroneopterin phosphate <=> 7,8-Dihydroneopterin. Reaction R04621. No gene is listed for this step.
Alternative to steps 5-6: 7,8-Dihydroneopterin 3'-triphosphate <=> 7,8-Dihydroneopterin. 7,8-Dihydroneopterin 3'-triphosphate + 3 H2O <=> 7,8-Dihydroneopterin + 3 Orthophosphate (R04620, EC 3.1.3.1). Catalysed by alkaline phosphatase: Alp4 (122398011), 122400523, Alp12 (122404007).
(7) 7,8-Dihydroneopterin <=> 6-(Hydroxymethyl)-7,8-dihydropterin. Reaction R03504. No gene is listed for this step.
(8) 6-(Hydroxymethyl)-7,8-dihydropterin <=> 6-Hydroxymethyl-7,8-dihydropterin diphosphate. Reaction R03503. No gene is listed for this step.
(9) From the product of step 7: 6-(Hydroxymethyl)-7,8-dihydropterin <=> Dihydropteroate. Reaction R03066. No gene is listed for this step.
(10) From the product of step 8: 6-Hydroxymethyl-7,8-dihydropterin diphosphate <=> Dihydropteroate. Reaction R03067. No gene is listed for this step.
(11) Dihydropteroate <=> Dihydrofolate. ATP + Dihydropteroate + L-Glutamate <=> ADP + Orthophosphate + Dihydrofolate (R02237, EC 6.3.2.17). Catalysed by folylpolyglutamate synthase: Fpgs1 (122398478).
(12) Dihydrofolate <=> Tetrahydrofolate. Tetrahydrofolate + NAD+ <=> Dihydrofolate + NADH + H+ (R00936, EC 1.5.1.3). Catalysed by dihydrofolate reductase: Dhfr (122403369). Alternatively: Tetrahydrofolate + NADP+ <=> Dihydrofolate + NADPH + H+ (R00939, EC 1.5.1.3). Catalysed by dihydrofolate reductase: Dhfr.

[Methionine salvage pathway (module M00034, partly present)]
(1) L-Methionine <=> S-Adenosyl-L-methionine. Reaction R00177 (Sam-S), as in step 1 of module M00035.
(2) S-Adenosyl-L-methionine <=> S-Adenosylmethioninamine. S-Adenosyl-L-methionine + H+ <=> S-Adenosylmethioninamine + CO2 (R00178, EC 4.1.1.50). Catalysed by S-adenosylmethionine decarboxylase: SamDC (122397139).
(3) S-Adenosylmethioninamine <=> 5'-Methylthioadenosine. S-Adenosylmethioninamine + Putrescine <=> 5'-Methylthioadenosine + Spermidine (R01920, EC 2.5.1.16). Catalysed by spermidine synthase: SpdS (122399645).
(4) 5'-Methylthioadenosine <=> 5-Methylthio-D-ribose. Reaction R01401. No gene is listed for this step.
(5) 5-Methylthio-D-ribose <=> S-Methyl-5-thio-D-ribose 1-phosphate. Reaction R04143. No gene is listed for this step.
Alternative to steps 4-5: 5'-Methylthioadenosine <=> S-Methyl-5-thio-D-ribose 1-phosphate. 5'-Methylthioadenosine + Orthophosphate <=> Adenine + S-Methyl-5-thio-D-ribose 1-phosphate (R01402, EC 2.4.2.28). Catalysed by 5'-methylthioadenosine phosphorylase: 122399018.
(6) S-Methyl-5-thio-D-ribose 1-phosphate <=> S-Methyl-5-thio-D-ribulose 1-phosphate (R04420, EC 5.3.1.23). Catalysed by methylthioribose-1-phosphate isomerase: 122396902.
(7) S-Methyl-5-thio-D-ribulose 1-phosphate <=> 2,3-Diketo-5-methylthiopentyl-1-phosphate. S-Methyl-5-thio-D-ribulose 1-phosphate <=> 2,3-Diketo-5-methylthiopentyl-1-phosphate + H2O (R07392, EC 4.2.1.109). Catalysed by methylthioribulose-1-phosphate dehydratase: 122403203.
(8) 2,3-Diketo-5-methylthiopentyl-1-phosphate <=> 2-Hydroxy-3-keto-5-methylthiopentenyl-1-phosphate. Reaction R07393. No gene is listed for this step.
(9) 2-Hydroxy-3-keto-5-methylthiopentenyl-1-phosphate <=> 1,2-Dihydroxy-5-(methylthio)pent-1-en-3-one. Reaction R07394. No gene is listed for this step.
(10) 1,2-Dihydroxy-5-(methylthio)pent-1-en-3-one <=> 4-Methylthio-2-oxobutanoic acid. 1,2-Dihydroxy-5-(methylthio)pent-1-en-3-one + Oxygen <=> 4-Methylthio-2-oxobutanoic acid + Formate (R07364, EC 1.13.11.54). Catalysed by 1,2-dihydroxy-3-keto-5-methylthiopentene dioxygenase: Adi1 (122405081).
(11) 4-Methylthio-2-oxobutanoic acid <=> L-Methionine. 4-Methylthio-2-oxobutanoic acid + L-Glutamate <=> L-Methionine + 2-Oxoglutarate (R07396, EC 2.6.1.5). Catalysed by tyrosine aminotransferase: Tat.

[Lysine degradation, lysine => saccharopine => acetoacetyl-CoA (module M00032, partly present)]
(1) L-Lysine <=> N6-(L-1,3-Dicarboxypropyl)-L-lysine. Reaction R00716. No gene is listed for this step.
(2) N6-(L-1,3-Dicarboxypropyl)-L-lysine <=> L-2-Aminoadipate 6-semialdehyde. Reaction R02313. No gene is listed for this step.
(3) L-2-Aminoadipate 6-semialdehyde <=> L-2-Aminoadipate. L-2-Aminoadipate 6-semialdehyde + NAD+ + H2O <=> L-2-Aminoadipate + NADH + H+ (R03102, EC 1.2.1.31). Catalysed by aldehyde dehydrogenase family 7 member A1: Aldh7A1 (122402952). Alternatively: L-2-Aminoadipate 6-semialdehyde + NADP+ + H2O <=> L-2-Aminoadipate + NADPH + H+ (R03103, EC 1.2.1.31). Catalysed by aldehyde dehydrogenase family 7 member A1: Aldh7A1.
(4) L-2-Aminoadipate <=> 2-Oxoadipate. L-2-Aminoadipate + 2-Oxoglutarate <=> 2-Oxoadipate + L-Glutamate (R01939, EC 2.6.1.39). Catalysed by kynurenine/2-aminoadipate aminotransferase: 122398672, 122405319, 122405320.
(5) 2-Oxoadipate + Enzyme N6-(lipoyl)lysine => [Dihydrolipoyllysine-residue succinyltransferase] S-glutaryldihydrolipoyllysine. 2-Oxoadipate + Enzyme N6-(lipoyl)lysine <=> [Dihydrolipoyllysine-residue succinyltransferase] S-glutaryldihydrolipoyllysine + CO2 (R01940, EC 1.2.4.-). Catalysed by 2-oxoadipate dehydrogenase E1 component: 122401568. Alternatively: 2-Oxoadipate + Thiamin diphosphate <=> 4-Carboxy-1-hydroxybutyryl-ThPP + CO2 (R13166, EC 1.2.4.-). Catalysed by 2-oxoadipate dehydrogenase E1 component: 122401568. Then: 4-Carboxy-1-hydroxybutyryl-ThPP + Enzyme N6-(lipoyl)lysine <=> [Dihydrolipoyllysine-residue succinyltransferase] S-glutaryldihydrolipoyllysine + Thiamin diphosphate (R13167, EC 1.2.4.-). Catalysed by 2-oxoadipate dehydrogenase E1 component: 122401568.
(6) [Dihydrolipoyllysine-residue succinyltransferase] S-glutaryldihydrolipoyllysine => Glutaryl-CoA. Glutaryl-CoA + Enzyme N6-(dihydrolipoyl)lysine <=> CoA + [Dihydrolipoyllysine-residue succinyltransferase] S-glutaryldihydrolipoyllysine (R02571, EC 2.3.1.61). Catalysed by 2-oxoglutarate dehydrogenase E2 component (dihydrolipoamide succinyltransferase): 122399197.
Alternative to steps 5-6: 2-Oxoadipate <=> Glutaryl-CoA. 2-Oxoadipate + CoA + NAD+ <=> Glutaryl-CoA + CO2 + NADH + H+ (R01933, EC 1.2.1.-). Catalysed by dihydrolipoyl dehydrogenase: 122395990; 2-oxoglutarate dehydrogenase E2 component (dihydrolipoamide succinyltransferase): 122399197; 2-oxoadipate dehydrogenase E1 component: 122401568.
(7) New starting compound: Enzyme N6-(dihydrolipoyl)lysine <=> Enzyme N6-(lipoyl)lysine. Reaction R07618 (122395990), as in step 6 of module M00009.
(8) From the product of step 6: Glutaryl-CoA <=> Crotonoyl-CoA. Glutaryl-CoA + Electron-transferring flavoprotein <=> Crotonoyl-CoA + Reduced electron-transferring flavoprotein + CO2 (R02488, EC 1.3.8.6). Catalysed by glutaryl-CoA dehydrogenase: 122404639.
(9) Crotonoyl-CoA <=> (S)-3-Hydroxybutanoyl-CoA. Reaction R03026 (Echs1, Mtpalpha), as in step 26 of module M00087.
(10) (S)-3-Hydroxybutanoyl-CoA <=> Acetoacetyl-CoA. Reaction R01975. No gene is listed for this step.

[Heparan sulfate degradation (module M00078, partly present)]
(1) Heparan sulfate <=> (GlcA)2 (GlcN)1 (GlcNAc)1 (LIdoA)1 (S)4. Heparan sulfate + H2O <=> Heparan sulfate + G13034 (R07811, EC 3.2.1.166). Catalysed by heparanase: 122405059.
(2) (GlcA)2 (GlcN)1 (GlcNAc)1 (LIdoA)1 (S)4 <=> (GlcA)2 (GlcN)1 (GlcNAc)1 (LIdoA)1 (S)3. G13034 + H2O <=> G13035 + Sulfate (R07812, EC 3.1.6.13). Catalysed by iduronate 2-sulfatase: Ids (122400255).
(3) (GlcA)2 (GlcN)1 (GlcNAc)1 (LIdoA)1 (S)3 <=> (GlcA)2 (GlcN)1 (GlcNAc)1 (S)3. Reaction R07813. No gene is listed for this step.
(4) (GlcA)2 (GlcN)1 (GlcNAc)1 (S)3 <=> (GlcA)2 (GlcN)1 (GlcNAc)1 (S)2. G13036 + H2O <=> G13037 + Sulfate (R07814, EC 3.10.1.1). Catalysed by N-sulfoglucosamine sulfohydrolase: Sgsh (122396452).
(5) (GlcA)2 (GlcN)1 (GlcNAc)1 (S)2 <=> (GlcA)2 (GlcNAc)2 (S)2. Acetyl-CoA + G13037 <=> CoA + G13038 (R07815, EC 2.3.1.78). Catalysed by heparan-alpha-glucosaminide N-acetyltransferase: 122395635, 122395831.
(6) (GlcA)2 (GlcNAc)2 (S)2 <=> (GlcA)2 (GlcNAc)1 (S)2. G13038 + H2O <=> G13039 + N-Acetyl-D-glucosamine (R07816, EC 3.2.1.50). Catalysed by alpha-N-acetylglucosaminidase: Naglu (122396183).
(7) (GlcA)2 (GlcNAc)1 (S)2 <=> (GlcA)2 (GlcNAc)1 (S)1. Reaction R07817. No gene is listed for this step.
(8) (GlcA)2 (GlcNAc)1 (S)1 <=> (GlcA)1 (GlcNAc)1 (S)1. G13040 + H2O <=> G09660 + D-Glucuronate (R07818, EC 3.2.1.31). Catalysed by beta-glucuronidase: 122396528.
(9) (GlcA)1 (GlcNAc)1 (S)1 <=> (GlcA)1 (GlcNAc)1. G09660 + H2O <=> G02632 + Sulfate (R07819, EC 3.1.6.14). Catalysed by N-acetylglucosamine-6-sulfatase: 122403484.

[De novo pyrimidine biosynthesis, glutamine (+ PRPP) => UMP (module M00051, partly present)]
(1) L-Glutamine <=> Carbamoyl phosphate. 2 ATP + L-Glutamine + HCO3- + H2O <=> 2 ADP + Orthophosphate + L-Glutamate + Carbamoyl phosphate (R00575, EC 6.3.5.5). Catalysed by carbamoyl-phosphate synthase / aspartate carbamoyltransferase / dihydroorotase: rudimentary (122401733).
(2) Carbamoyl phosphate <=> N-Carbamoyl-L-aspartate. Carbamoyl phosphate + L-Aspartate <=> Orthophosphate + N-Carbamoyl-L-aspartate (R01397, EC 2.1.3.2). Catalysed by carbamoyl-phosphate synthase / aspartate carbamoyltransferase / dihydroorotase: rudimentary.
(3) N-Carbamoyl-L-aspartate <=> (S)-Dihydroorotate. (S)-Dihydroorotate + H2O <=> N-Carbamoyl-L-aspartate (R01993, EC 3.5.2.3). Catalysed by carbamoyl-phosphate synthase / aspartate carbamoyltransferase / dihydroorotase: rudimentary.
(4) (S)-Dihydroorotate <=> Orotate. (S)-Dihydroorotate + Quinone <=> Orotate + Hydroquinone (R01868, EC 1.3.5.2). Catalysed by dihydroorotate dehydrogenase: Dhod (122394884).
(5) Orotate + 5-Phospho-alpha-D-ribose 1-diphosphate <=> Orotidine 5'-phosphate. Orotidine 5'-phosphate + Diphosphate <=> Orotate + 5-Phospho-alpha-D-ribose 1-diphosphate (R01870, EC 2.4.2.10). Catalysed by uridine monophosphate synthetase: r-l (122396069).
(6) Orotidine 5'-phosphate <=> UMP. Orotidine 5'-phosphate <=> UMP + CO2 (R00965, EC 4.1.1.23). Catalysed by uridine monophosphate synthetase: r-l.

[Heme biosynthesis, bacteria, glutamyl-tRNA => coproporphyrin III => heme (module M00926, partly present)]
(1) L-Glutamyl-tRNA(Glu) <=> (S)-4-Amino-5-oxopentanoate. Reaction R04109. No gene is listed for this step.
(2) (S)-4-Amino-5-oxopentanoate <=> 5-Aminolevulinate. Reaction R02272. No gene is listed for this step.
(3) 5-Aminolevulinate <=> Porphobilinogen. Reaction R00036 (Pbgs), as in step 2 of module M00868.
(4) Porphobilinogen <=> Hydroxymethylbilane. Reaction R00084 (l(3)02640), as in step 3 of module M00868.
(5) Hydroxymethylbilane <=> Uroporphyrinogen III. Reaction R03165 (Uros1), as in step 4 of module M00868.
(6) Uroporphyrinogen III <=> Coproporphyrinogen III. Reaction R03197 (Urod), as in step 5 of module M00868.
(7) Coproporphyrinogen III <=> Coproporphyrin III. Coproporphyrinogen III + 3 Oxygen <=> Coproporphyrin III + 3 Hydrogen peroxide (R04178, EC 1.3.3.15). Catalysed by protoporphyrinogen/coproporphyrinogen III oxidase: Ppox.
(8) Coproporphyrin III <=> Fe-coproporphyrin III. Fe-coproporphyrin III + 2 H+ <=> Coproporphyrin III + Fe2+ (R11329, EC 4.99.1.9). Catalysed by protoporphyrin/coproporphyrin ferrochelatase: FeCH.
(9) Fe-coproporphyrin III <=> Heme. Reaction R11522. No gene is listed for this step.

[N-glycan biosynthesis, complex type (module M00075, partly present)]
(1) (GlcNAc)3 (Man)5 (Asn)1 <=> (GlcNAc)3 (Man)3 (Asn)1. G00013 + 2 H2O <=> G00014 + 2 alpha-D-Mannose (R05984, EC 3.2.1.114). Catalysed by alpha-mannosidase II: alpha-Man-IIa (122398868).
(2) (GlcNAc)3 (Man)3 (Asn)1 <=> (GlcNAc)4 (Man)3 (Asn)1. UDP-N-acetyl-D-glucosamine + G00014 <=> UDP + G00015 (R05985, EC 2.4.1.143). Catalysed by alpha-1,6-mannosyl-glycoprotein beta-1,2-N-acetylglucosaminyltransferase: Mgat2 (122394894).
(3) (GlcNAc)4 (Man)3 (Asn)1 <=> (GlcNAc)5 (Man)3 (Asn)1. UDP-N-acetyl-D-glucosamine + G00015 <=> UDP + G00019 (R05986, EC 2.4.1.144). Catalysed by beta-1,4-mannosyl-glycoprotein beta-1,4-N-acetylglucosaminyltransferase: Mgat3 (122401533).
(4) From the product of step 2: (GlcNAc)4 (Man)3 (Asn)1 <=> (GlcNAc)5 (Man)3 (Asn)1. UDP-N-acetyl-D-glucosamine + G00015 <=> UDP + G00020 (R05987, EC 2.4.1.145). Catalysed by alpha-1,3-mannosylglycoprotein beta-1,4-N-acetylglucosaminyltransferase A/B: Mgat4a (122395025).
(5) (GlcNAc)5 (Man)3 (Asn)1 <=> (GlcNAc)6 (Man)3 (Asn)1. Reaction R05991. No gene is listed for this step.
(6) (GlcNAc)6 (Man)3 (Asn)1 <=> (GlcNAc)7 (Man)3 (Asn)1. Reaction R05992. No gene is listed for this step.
(7) From the product of step 2: (GlcNAc)4 (Man)3 (Asn)1 <=> Core fucose. GDP-L-fucose + G00015 <=> GDP + Core fucose (R05988, EC 2.4.1.68). Catalysed by glycoprotein 6-alpha-L-fucosyltransferase: FucT6 (122399843).
(8) Core fucose <=> (Gal)2 (GlcNAc)4 (LFuc)1 (Man)3 (Asn)1. Reaction R05989. No gene is listed for this step.
(9) (Gal)2 (GlcNAc)4 (LFuc)1 (Man)3 (Asn)1 <=> DS 3. Reaction R05990. No gene is listed for this step.

[Pyrimidine deoxyribonucleotide biosynthesis, UDP => dTTP (module M00938, partly present)]
(1) UDP <=> dUDP. Reaction R02018 (RnrL, RnrS), as in step 7 of module M00053.
(2) dUDP <=> dUTP. Reaction R02331 (awd, nmdyn-D7, 122400884), as in step 8 of module M00053.
(3) dUTP <=> dUMP. Reaction R02100. No gene is listed for this step.
(4) dUMP <=> dTMP. dUMP + 5,10-Methylenetetrahydrofolate <=> Dihydrofolate + dTMP (R02101, EC 2.1.1.45). Catalysed by thymidylate synthase: Ts (122402322).
(5) dTMP <=> dTDP. ATP + dTMP <=> ADP + dTDP (R02094, EC 2.7.4.9). Catalysed by dTMP kinase: 122398305.
(6) dTDP <=> dTTP. ATP + dTDP <=> ADP + dTTP (R02093, EC 2.7.4.6). Catalysed by nucleoside-diphosphate kinase: awd, nmdyn-D7, 122400884.

[Inositol phosphate metabolism, Ins(1,3,4,5)P4 => Ins(1,3,4)P3 => myo-inositol (module M00131, partly present)]
(1) 1D-myo-Inositol 1,3,4,5-tetrakisphosphate <=> 1D-myo-Inositol 1,3,4-trisphosphate. 1D-myo-Inositol 1,3,4,5-tetrakisphosphate + H2O <=> 1D-myo-Inositol 1,3,4-trisphosphate + Orthophosphate (R03430, EC 3.1.3.56). Catalysed by inositol polyphosphate 5-phosphatase INPP5J/K: 122400792.
(2) 1D-myo-Inositol 1,3,4-trisphosphate <=> D-myo-Inositol 3,4-bisphosphate. 1D-myo-Inositol 1,3,4-trisphosphate + H2O <=> D-myo-Inositol 3,4-bisphosphate + Orthophosphate (R03427, EC 3.1.3.57). Catalysed by inositol polyphosphate 1-phosphatase: Ipp (122397406).
(3) D-myo-Inositol 3,4-bisphosphate <=> 1D-myo-Inositol 3-phosphate. D-myo-Inositol 3,4-bisphosphate + H2O <=> 1D-myo-Inositol 3-phosphate + Orthophosphate (R04372, EC 3.1.3.66). Catalysed by inositol polyphosphate-4-phosphatase: 122395380.
(4) 1D-myo-Inositol 3-phosphate <=> myo-Inositol. 1D-myo-Inositol 3-phosphate + H2O <=> myo-Inositol + Orthophosphate (R01187, EC 3.1.3.25). Catalysed by myo-inositol-1(or 4)-monophosphatase: 122402670, 122404089, 122404090, 122404092, 122404093, 122404408.

[Keratan sulfate degradation (module M00079, partly present)]
(1) Keratan sulfate <=> (Gal)2 (GlcNAc)2 (S)3. Reaction R07805. No gene is listed for this step.
(2) (Gal)2 (GlcNAc)2 (S)3 <=> (Gal)2 (GlcNAc)2 (S)2. Reaction R07806. No gene is listed for this step.
(3) (Gal)2 (GlcNAc)2 (S)2 <=> (Gal)1 (GlcNAc)2 (S)2. G01977 + H2O <=> G13073 + D-Galactose (R07807, EC 3.2.1.23). Catalysed by beta-galactosidase: 122400459.
(4) (Gal)1 (GlcNAc)2 (S)2 <=> (Gal)1 (GlcNAc)2 (S)1. G13073 + H2O <=> G13074 + Sulfate (R07808, EC 3.1.6.14). Catalysed by N-acetylglucosamine-6-sulfatase: 122403484.
(5) (Gal)1 (GlcNAc)2 (S)1 <=> (Gal)1 (GlcNAc)1 (S)1. G13074 + H2O <=> G01391 + N-Acetyl-D-glucosamine (R07809, EC 3.2.1.52). Catalysed by hexosaminidase: 122397084, Hexo1 (122404123).
Alternative to steps 4-5: (Gal)1 (GlcNAc)2 (S)2 <=> (Gal)1 (GlcNAc)1 (S)1. G13073 + H2O <=> G01391 + N-Acetyl-D-glucosamine 6-sulfate (R07810, EC 3.2.1.52). Catalysed by hexosaminidase: 122397084, Hexo1.

[beta-Oxidation, peroxisome, VLCFA (module M00861, partly present)]
(1) (6Z,9Z,12Z,15Z,18Z,21Z)-Tetracosahexaenoyl-CoA => (2E,6Z,9Z,12Z,15Z,18Z,21Z)-Tetracosaheptaenoyl-CoA. (6Z,9Z,12Z,15Z,18Z,21Z)-Tetracosahexaenoyl-CoA + Oxygen <=> (2E,6Z,9Z,12Z,15Z,18Z,21Z)-Tetracosaheptaenoyl-CoA + Hydrogen peroxide (R07934, EC 1.3.3.6). Catalysed by acyl-CoA oxidase: 122401598, 122405492.
(2) (2E,6Z,9Z,12Z,15Z,18Z,21Z)-Tetracosaheptaenoyl-CoA => (3R,6Z,9Z,12Z,15Z,18Z,21Z)-3-Hydroxytetracosahexaenoyl-CoA. Reaction R07935. No gene is listed for this step.
(3) (3R,6Z,9Z,12Z,15Z,18Z,21Z)-3-Hydroxytetracosahexaenoyl-CoA => (6Z,9Z,12Z,15Z,18Z,21Z)-3-Oxotetracosahexaenoyl-CoA. Reaction R07936. No gene is listed for this step.
(4) (6Z,9Z,12Z,15Z,18Z,21Z)-3-Oxotetracosahexaenoyl-CoA => (4Z,7Z,10Z,13Z,16Z,19Z)-Docosahexaenoyl-CoA. (4Z,7Z,10Z,13Z,16Z,19Z)-Docosahexaenoyl-CoA + Acetyl-CoA <=> CoA + (6Z,9Z,12Z,15Z,18Z,21Z)-3-Oxotetracosahexaenoyl-CoA (R07937, EC 2.3.1.176). Catalysed by sterol carrier protein 2: ScpX (122395357).
(5) New starting compound: (6Z,9Z,12Z,15Z,18Z)-Tetracosapentaenoyl-CoA => (2E,6Z,9Z,12Z,15Z,18Z)-Tetracosahexaenoyl-CoA. (6Z,9Z,12Z,15Z,18Z)-Tetracosapentaenoyl-CoA + Oxygen <=> (2E,6Z,9Z,12Z,15Z,18Z)-Tetracosahexaenoyl-CoA + Hydrogen peroxide (R07950, EC 1.3.3.6). Catalysed by acyl-CoA oxidase: 122401598, 122405492.
(6) (2E,6Z,9Z,12Z,15Z,18Z)-Tetracosahexaenoyl-CoA => (3R,6Z,9Z,12Z,15Z,18Z)-3-Hydroxytetracosapentaenoyl-CoA. Reaction R07951. No gene is listed for this step.
(7) (3R,6Z,9Z,12Z,15Z,18Z)-3-Hydroxytetracosapentaenoyl-CoA => (6Z,9Z,12Z,15Z,18Z)-3-Oxotetracosapentaenoyl-CoA. Reaction R07952. No gene is listed for this step.
(8) (6Z,9Z,12Z,15Z,18Z)-3-Oxotetracosapentaenoyl-CoA => (4Z,7Z,10Z,13Z,16Z)-Docosapentaenoyl-CoA. (4Z,7Z,10Z,13Z,16Z)-Docosapentaenoyl-CoA + Acetyl-CoA <=> CoA + (6Z,9Z,12Z,15Z,18Z)-3-Oxotetracosapentaenoyl-CoA (R07953, EC 2.3.1.176). Catalysed by sterol carrier protein 2: ScpX.

[Lipoic acid biosynthesis, plants and bacteria, octanoyl-ACP => dihydrolipoyl-E2/H (module M00881, partly present)]
(1) Octanoyl-[acp] <=> [Lipoyl-carrier protein E2]-N6-octanoyl-L-lysine. Octanoyl-[acp] + Lipoyl-carrier protein E2 <=> [Lipoyl-carrier protein E2]-N6-octanoyl-L-lysine + Acyl-carrier protein (R12427, EC 2.3.1.181). Catalysed by lipoyltransferase 1: Lipt1.
(2) [Lipoyl-carrier protein E2]-N6-octanoyl-L-lysine <=> Enzyme N6-(dihydrolipoyl)lysine. [Lipoyl-carrier protein E2]-N6-octanoyl-L-lysine + [Fe-S] cluster scaffold protein carrying a [4Fe-4S]2+ cluster + 2 S-Adenosyl-L-methionine + 2 Reduced [2Fe-2S] ferredoxin + 8 H+ <=> Enzyme N6-(dihydrolipoyl)lysine + [Fe-S] cluster scaffold protein + 2 Hydrogen sulfide + 4 Fe2+ + 2 L-Methionine + 2 5'-Deoxyadenosine + 2 Oxidized [2Fe-2S] ferredoxin (R12423, EC 2.8.1.8). Catalysed by lipoyl synthase: Las.
(3) From the substrate of step 1: Octanoyl-[acp] <=> [Glycine cleavage system H]-N6-octanoyl-L-lysine. Reaction R12428 (Lipt2), as in step 1 of module M00883.
(4) [Glycine cleavage system H]-N6-octanoyl-L-lysine <=> Dihydrolipoylprotein. Reaction R12424 (Las), as in step 2 of module M00883.

[Catecholamine biosynthesis, tyrosine => dopamine => noradrenaline => adrenaline (module M00042, partly present)]
(1) L-Tyrosine <=> 3,4-Dihydroxy-L-phenylalanine. Tetrahydrobiopterin + L-Tyrosine + Oxygen <=> 3,4-Dihydroxy-L-phenylalanine + Dihydrobiopterin + H2O (R01815, EC 1.14.16.2). Catalysed by tyrosine 3-monooxygenase: ple (122401921).
(2) 3,4-Dihydroxy-L-phenylalanine <=> Dopamine. 3,4-Dihydroxy-L-phenylalanine <=> Dopamine + CO2 (R02080, EC 4.1.1.28). Catalysed by aromatic-L-amino-acid/L-tryptophan decarboxylase: Ddc (122400484), 122400485.
(3) Dopamine <=> L-Noradrenaline. Dopamine + 2 Ascorbate + Oxygen <=> L-Noradrenaline + 2 Monodehydroascorbate + H2O (R02535, EC 1.14.17.1). Catalysed by dopamine beta-monooxygenase: Tbh (122398220).
(4) L-Noradrenaline <=> L-Adrenaline. Reaction R02533. No gene is listed for this step.

[Dermatan sulfate degradation (module M00076, partly present)]
(1) Dermatan sulfate <=> (GalNAc)2 (GlcA)1 (LIdoA)1 (S)3. Reaction R07820. No gene is listed for this step.
(2) (GalNAc)2 (GlcA)1 (LIdoA)1 (S)3 <=> (GalNAc)2 (GlcA)1 (LIdoA)1 (S)2. G13041 + H2O <=> G13042 + Sulfate (R07821, EC 3.1.6.13). Catalysed by iduronate 2-sulfatase: Ids.
(3) (GalNAc)2 (GlcA)1 (LIdoA)1 (S)2 <=> (GalNAc)2 (GlcA)1 (S)2. Reaction R07822. No gene is listed for this step.
(4) (GalNAc)2 (GlcA)1 (S)2 <=> (GalNAc)2 (GlcA)1 (S)1. G12336 + H2O <=> G13043 + Sulfate (R07823, EC 3.1.6.12). Catalysed by arylsulfatase B: 122396570, 122396571, 122397662, 122404843.
(5) (GalNAc)2 (GlcA)1 (S)1 <=> DWA-2. G13043 + H2O <=> DWA-2 + N-Acetylgalactosamine (R07824, EC 3.2.1.35). Catalysed by hyaluronoglucosaminidase: 122402040.

[GABA biosynthesis, eukaryotes, putrescine => GABA (module M00135, partly present)]
(1) Putrescine <=> N-Acetylputrescine. Reaction R01156. No gene is listed for this step.
(2) N-Acetylputrescine <=> N4-Acetylaminobutanal. N-Acetylputrescine + H2O + Oxygen <=> N4-Acetylaminobutanal + Ammonia + Hydrogen peroxide (R04025, EC 1.4.3.4). Catalysed by monoamine oxidase: 122400314.
(3) N4-Acetylaminobutanal <=> 4-Acetamidobutanoate. N4-Acetylaminobutanal + NAD+ + H2O <=> 4-Acetamidobutanoate + NADH + H+ (R05050, EC 1.2.1.3). Catalysed by aldehyde dehydrogenase (NAD+): 122395531, Aldh; aldehyde dehydrogenase family 7 member A1: Aldh7A1.
(4) 4-Acetamidobutanoate <=> 4-Aminobutanoate. Reaction R01987. No gene is listed for this step.

[Glycosaminoglycan biosynthesis, chondroitin sulfate backbone (module M00058, partly present)]
(1) (Gal)2 (GlcA)1 (Xyl)1 (Ser)1 <=> (Gal)2 (GalNAc)1 (GlcA)1 (Xyl)1 (Ser)1. Reaction R05929. No gene is listed for this step.
(2) (Gal)2 (GalNAc)1 (GlcA)1 (Xyl)1 (Ser)1 <=> (Gal)2 (GalNAc)1 (GlcA)2 (Xyl)1 (Ser)1. UDP-D-glucuronate + G00158 <=> UDP + G00159 (R05931, EC 2.4.1.226). Catalysed by chondroitin polymerizing factor: Chpf (122404349); chondroitin sulfate synthase: Chsy (122400191).
(3) (Gal)2 (GalNAc)1 (GlcA)2 (Xyl)1 (Ser)1 <=> (Gal)2 (GalNAc)2 (GlcA)2 (Xyl)1 (Ser)1. UDP-N-acetyl-D-galactosamine + G00159 <=> UDP + G00160 (R05932, EC 2.4.1.175). Catalysed by chondroitin polymerizing factor: Chpf; chondroitin sulfate synthase: Chsy.

[Melatonin biosynthesis, animals, tryptophan => serotonin => melatonin (module M00037, partly present)]
(1) L-Tryptophan <=> 5-Hydroxy-L-tryptophan. Tetrahydrobiopterin + L-Tryptophan + Oxygen <=> 5-Hydroxy-L-tryptophan + Dihydrobiopterin + H2O (R01814, EC 1.14.16.4). Catalysed by tryptophan 5-monooxygenase: Trhn (122395229).
(2) 5-Hydroxy-L-tryptophan <=> Serotonin. 5-Hydroxy-L-tryptophan <=> Serotonin + CO2 (R02701, EC 4.1.1.28). Catalysed by aromatic-L-amino-acid/L-tryptophan decarboxylase: Ddc, 122400485.
(3) Serotonin <=> N-Acetylserotonin. Reaction R02911. No gene is listed for this step.
(4) N-Acetylserotonin <=> Melatonin. Reaction R03130. No gene is listed for this step.

[Phosphatidylethanolamine (PE) biosynthesis, PA => PS => PE (module M00093, partly present)]
(1) Phosphatidate <=> CDP-diacylglycerol. CTP + Phosphatidate <=> Diphosphate + CDP-diacylglycerol (R01799, EC 2.7.7.41). Catalysed by phosphatidate cytidylyltransferase: Cds (122403912).
(2) CDP-diacylglycerol <=> Phosphatidylserine. Reaction R01800. No gene is listed for this step.
(3) Phosphatidylserine <=> Phosphatidylethanolamine. Phosphatidylserine <=> Phosphatidylethanolamine + CO2 (R02055, EC 4.1.1.65). Catalysed by phosphatidylserine decarboxylase: Pisd (122403267).

[Further reactions]
(25R)-3alpha,7alpha,12alpha-Trihydroxy-5beta-cholestan-26-oyl-CoA <=> (25S)-3alpha,7alpha,12alpha-Trihydroxy-5beta-cholestan-26-oyl-CoA (R08734, EC 5.1.99.4). Catalysed by alpha-methylacyl-CoA racemase: Amacr (122398377).
